One subsystem of AGORA2 Enterococcus faecium E2369, a genome-scale metabolic model of Enterococcus faecium E2369, version 2.01: 4 reactions and 4 genes.

- Dimethylallyl diphosphate + Isopentenyl diphosphate -> Geranyl diphosphate + Diphosphate in the cytosol. Dimethylallyltranstransferase (EC 2.5.1.1), encoded by unknown genes and OM5_RS16380.
- Geranyl diphosphate + Isopentenyl diphosphate -> Farnesyl diphosphate + Diphosphate in the cytosol. Geranyltranstransferase (EC 2.5.1.10), encoded by OM5_RS16380 and unknown genes.
- Farnesyl diphosphate + Isopentenyl diphosphate -> 2-trans,6-trans,10-trans-geranylgeranyl diphosphate(3-) + Diphosphate in the cytosol. Farnesyltranstransferase (EC 2.5.1.29), encoded by OM5_RS06345 or OM5_RS06340.
- Farnesyl diphosphate + Isopentenyl diphosphate -> Diphosphate + trans,trans,cis-Geranylgeranyl diphosphate in the cytosol. Farnesyltranstransferase (Trans, Trans, Cis-Geranylgeranyl Diphosphate-Generating) (EC 2.5.1.-), encoded by OM5_RS04285.

Genes: OM5_RS16380, OM5_RS06345, OM5_RS06340, OM5_RS04285

Subsystem: Cholesterol metabolism